Alanine and Aspartate Metabolism in Bacillus subtilis subsp. subtilis str. 168
Subsystem of xh1_transposed_filled_constrained (YahyaFarooqi/AntiGEM), a genome-scale metabolic model of Bacillus subtilis subsp. subtilis str. 168. It holds 4 reactions and 6 genes.
The model file names no subsystems; reactions are grouped by the subsystem or pathway that their identifiers have in BiGG, VMH, KEGG or MetaCyc, so a group may be only a fragment of its pathway.

- L-Alanine ⇌ D-Alanine in the cytosol. Alanine racemase (EC 5.1.1.1), encoded by alrA.
- 2-Oxoglutarate + L-Alanine ⇌ L-Glutamate + Pyruvate in the cytosol. L-alanine transaminase (EC 2.6.1.2), encoded by yugH.
- 2-Oxoglutarate + L-Aspartate ⇌ L-Glutamate + Oxaloacetate in the cytosol. Aspartate transaminase (EC 2.6.1.1), encoded by aspB.
- L-Aspartate + ATP + L-Glutamine + H2O → AMP + L-Asparagine + L-Glutamate + H+ + Diphosphate in the cytosol. Asparagine synthase (glutamine-hydrolysing) (EC 6.3.5.4), encoded by asnB or asnO or asnH.